Pathway: Biosynthesis of cofactors - Rhodococcus rhodochrous (part 2 of 2)
KEGG pathway rrt01240
Organism: Rhodococcus rhodochrous (Prokaryotes > Bacteria > Actinomycetota > Rhodococcus)
The steps and any description are KEGG's general ones. This genome's genes are matched to them by orthology.

Menaquinone biosynthesis, chorismate (+ polyprenyl-PP) => menaquinol (module M00116, partly present)
(1) Chorismate <=> Isochorismate. Reaction R01717. No gene is listed for this step.
(2) Isochorismate => 2-Succinyl-5-enolpyruvyl-6-hydroxy-3-cyclohexene-1-carboxylate. Isochorismate + 2-Oxoglutarate <=> 2-Succinyl-5-enolpyruvyl-6-hydroxy-3-cyclohexene-1-carboxylate + CO2 (R08165, EC 2.2.1.9). Catalysed by 2-succinyl-5-enolpyruvyl-6-hydroxy-3-cyclohexene-1-carboxylate synthase: menD (4535765_03648).
(3) 2-Succinyl-5-enolpyruvyl-6-hydroxy-3-cyclohexene-1-carboxylate => (1R,6R)-6-Hydroxy-2-succinylcyclohexa-2,4-diene-1-carboxylate. Reaction R08166. No gene is listed for this step.
(4) (1R,6R)-6-Hydroxy-2-succinylcyclohexa-2,4-diene-1-carboxylate => 2-Succinylbenzoate. 2-Succinylbenzoate + H2O <=> (1R,6R)-6-Hydroxy-2-succinylcyclohexa-2,4-diene-1-carboxylate (R04031, EC 4.2.1.113). Catalysed by o-succinylbenzoate synthase: menC (4535765_03652).
(5) 2-Succinylbenzoate => 2-Succinylbenzoyl-CoA. ATP + 2-Succinylbenzoate + CoA <=> AMP + Diphosphate + 2-Succinylbenzoyl-CoA (R04030, EC 6.2.1.26). Catalysed by o-succinylbenzoate---CoA ligase: menE (4535765_03661).
(6) 2-Succinylbenzoyl-CoA => 1,4-Dihydroxy-2-naphthoyl-CoA. 2-Succinylbenzoyl-CoA <=> 1,4-Dihydroxy-2-naphthoyl-CoA + H2O (R07263, EC 4.1.3.36). Catalysed by naphthoate synthase: menB_3 (4535765_03654).
(7) 1,4-Dihydroxy-2-naphthoyl-CoA => 1,4-Dihydroxy-2-naphthoate. 1,4-Dihydroxy-2-naphthoyl-CoA + H2O <=> 1,4-Dihydroxy-2-naphthoate + CoA (R07262, EC 3.1.2.28). Catalysed by 1,4-dihydroxy-2-naphthoyl-CoA hydrolase: 4535765_02712.
(8) 1,4-Dihydroxy-2-naphthoate + all-trans-Polyprenyl diphosphate => Demethylmenaquinol. all-trans-Polyprenyl diphosphate + 1,4-Dihydroxy-2-naphthoate <=> Demethylmenaquinol + Diphosphate + CO2 (R10757, EC 2.5.1.74). Catalysed by 1,4-dihydroxy-2-naphthoate polyprenyltransferase: menA (4535765_03662).
(9) Demethylmenaquinol => Menaquinol. Demethylmenaquinol + S-Adenosyl-L-methionine <=> Menaquinol + S-Adenosyl-L-homocysteine (R09736, EC 2.1.1.163). Catalysed by demethylmenaquinone methyltransferase / 2-methoxy-6-polyprenyl-1,4-benzoquinol methylase: ubiE_2 (4535765_03646).

De novo pyrimidine biosynthesis, glutamine (+ PRPP) => UMP (module M00051, partly present)
(1) L-Glutamine => Carbamoyl phosphate. 2 ATP + L-Glutamine + HCO3- + H2O <=> 2 ADP + Orthophosphate + L-Glutamate + Carbamoyl phosphate (R00575, EC 6.3.5.5). Catalysed by carbamoyl-phosphate synthase large subunit: carB (4535765_02184); carbamoyl-phosphate synthase small subunit: carA (4535765_02183).
(2) Carbamoyl phosphate => N-Carbamoyl-L-aspartate. Carbamoyl phosphate + L-Aspartate <=> Orthophosphate + N-Carbamoyl-L-aspartate (R01397, EC 2.1.3.2). Catalysed by aspartate carbamoyltransferase catalytic subunit: pyrB (4535765_02180).
(3) N-Carbamoyl-L-aspartate => (S)-Dihydroorotate. (S)-Dihydroorotate + H2O <=> N-Carbamoyl-L-aspartate (R01993, EC 3.5.2.3). Catalysed by dihydroorotase: pyrC (4535765_02181).
(4) (S)-Dihydroorotate => Orotate. (S)-Dihydroorotate + Quinone <=> Orotate + Hydroquinone (R01868, EC 1.3.5.2). Catalysed by dihydroorotate dehydrogenase: pyrD (4535765_02325).
(5) Orotate + 5-Phospho-alpha-D-ribose 1-diphosphate => Orotidine 5'-phosphate. Orotidine 5'-phosphate + Diphosphate <=> Orotate + 5-Phospho-alpha-D-ribose 1-diphosphate (R01870, EC 2.4.2.10). Catalysed by orotate phosphoribosyltransferase: pyrE (4535765_03992).
(6) Orotidine 5'-phosphate => UMP. Orotidine 5'-phosphate <=> UMP + CO2 (R00965, EC 4.1.1.23). Catalysed by orotidine-5'-phosphate decarboxylase: pyrF (4535765_02185).

NAD biosynthesis, tryptophan => quinolinate => NAD (module M00912, partly present)
(1) L-Tryptophan => L-Formylkynurenine. Reaction R00678. No gene is listed for this step.
(2) L-Formylkynurenine => L-Kynurenine. L-Formylkynurenine + H2O <=> Formate + L-Kynurenine (R01959, EC 3.5.1.9). Catalysed by arylformamidase: kynB_1 (4535765_03821).
(3) L-Kynurenine => 3-Hydroxy-L-kynurenine. Reaction R01960. No gene is listed for this step.
(4) 3-Hydroxy-L-kynurenine => 3-Hydroxyanthranilate. Reaction R02668. No gene is listed for this step.
(5) 3-Hydroxyanthranilate => 2-Amino-3-carboxymuconate semialdehyde. 3-Hydroxyanthranilate + Oxygen <=> 2-Amino-3-carboxymuconate semialdehyde (R02665, EC 1.13.11.6). Catalysed by 3-hydroxyanthranilate 3,4-dioxygenase: nbaC (4535765_01255).
(6) 2-Amino-3-carboxymuconate semialdehyde => Quinolinate. Quinolinate + H2O <=> 2-Amino-3-carboxymuconate semialdehyde (R04293). Non-enzymatic.
(7) Quinolinate => Nicotinate D-ribonucleotide. Reaction R03348 (nadC), as in step 3 of module M00115.
(8) Nicotinate D-ribonucleotide => Deamino-NAD+. Reaction R03005 (nadD), as in step 4 of module M00115.
(9) Deamino-NAD+ => NAD+. Reaction R00189 (nadE), as in step 5 of module M00115.

Pantothenate biosynthesis, valine/L-aspartate => pantothenate (module M00119, partly present)
(1) L-Valine <=> 3-Methyl-2-oxobutanoic acid. L-Valine + 2-Oxoglutarate <=> 3-Methyl-2-oxobutanoic acid + L-Glutamate (R01214, EC 2.6.1.42). Catalysed by branched-chain amino acid aminotransferase: ilvE (4535765_03023).
(2) 3-Methyl-2-oxobutanoic acid => 2-Dehydropantoate. 5,10-Methylenetetrahydrofolate + 3-Methyl-2-oxobutanoic acid + H2O <=> Tetrahydrofolate + 2-Dehydropantoate (R01226, EC 2.1.2.11). Catalysed by 3-methyl-2-oxobutanoate hydroxymethyltransferase: panB (4535765_03038).
(3) 2-Dehydropantoate => (R)-Pantoate. Reaction R02472. No gene is listed for this step.
(4) New starting compound: L-Aspartate => beta-Alanine. L-Aspartate <=> beta-Alanine + CO2 (R00489, EC 4.1.1.11). Catalysed by aspartate 1-decarboxylase: panD (4535765_00523).
(5) (R)-Pantoate + beta-Alanine => Pantothenate. ATP + (R)-Pantoate + beta-Alanine <=> AMP + Diphosphate + Pantothenate (R02473, EC 6.3.2.1). Catalysed by pantoate--beta-alanine ligase: panC (4535765_00522).

Molybdenum cofactor biosynthesis, GTP => molybdenum cofactor (module M00880, partly present)
(1) GTP => (8S)-3',8-Cyclo-7,8-dihydroguanosine 5'-triphosphate. GTP + S-Adenosyl-L-methionine + Reduced acceptor <=> (8S)-3',8-Cyclo-7,8-dihydroguanosine 5'-triphosphate + 5'-Deoxyadenosine + L-Methionine + Acceptor (R09394, EC 4.1.99.22). Catalysed by GTP 3',8-cyclase: moaA_1 (4535765_03232).
(2) (8S)-3',8-Cyclo-7,8-dihydroguanosine 5'-triphosphate => Precursor Z. (8S)-3',8-Cyclo-7,8-dihydroguanosine 5'-triphosphate + H2O <=> Precursor Z + Diphosphate (R11372, EC 4.6.1.17). Catalysed by cyclic pyranopterin monophosphate synthase: moaC (4535765_03234).
(3) Precursor Z => Molybdopterin. Precursor Z + 2 Thiocarboxy-[sulfur-carrier protein] <=> Molybdopterin + 2 Sulfur-carrier protein (R09395, EC 2.8.1.12). Catalysed by molybdopterin synthase catalytic subunit: moaE1 (4535765_03235).
(4) Molybdopterin => Adenylated molybdopterin. Reaction R09726. No gene is listed for this step.
(5) Adenylated molybdopterin => Molybdoenzyme molybdenum cofactor. Adenylated molybdopterin + Molybdate <=> Molybdoenzyme molybdenum cofactor + AMP + H2O (R09735, EC 2.10.1.1). Catalysed by molybdopterin molybdotransferase: moeA1 (4535765_01067), moeA_1 (4535765_03233), moeA_2 (4535765_03299).

C1-unit interconversion, prokaryotes (module M00140, partly present)
(1) Tetrahydrofolate => 5,10-Methylenetetrahydrofolate. 5,10-Methylenetetrahydrofolate + Glycine + H2O <=> Tetrahydrofolate + L-Serine (R00945, EC 2.1.2.1). Catalysed by glycine hydroxymethyltransferase: glyA (4535765_01172).
(2) 5,10-Methylenetetrahydrofolate <=> 5,10-Methenyltetrahydrofolate. 5,10-Methylenetetrahydrofolate + NADP+ <=> 5,10-Methenyltetrahydrofolate + NADPH (R01220, EC 1.5.1.5). Catalysed by methylenetetrahydrofolate dehydrogenase (NADP+) / methenyltetrahydrofolate cyclohydrolase: folD (4535765_03436).
(3) 5,10-Methenyltetrahydrofolate <=> 10-Formyltetrahydrofolate. 5,10-Methenyltetrahydrofolate + H2O <=> 10-Formyltetrahydrofolate + H+ (R01655, EC 3.5.4.9). Catalysed by methylenetetrahydrofolate dehydrogenase (NADP+) / methenyltetrahydrofolate cyclohydrolase: folD.
(4) 10-Formyltetrahydrofolate => Tetrahydrofolate. Reaction R00943. No gene is listed for this step.

Thiamine biosynthesis, archaea, AIR (+ NAD+) => TMP/TPP (module M00896, partly present)
(1) Glycine + NAD+ => ADP-5-ethyl-4-methylthiazole-2-carboxylate. Reaction R12026. No gene is listed for this step.
(2) ADP-5-ethyl-4-methylthiazole-2-carboxylate => 2-(2-Carboxy-4-methylthiazol-5-yl)ethyl phosphate. Reaction R10711. No gene is listed for this step.
(3) New starting compound: Aminoimidazole ribotide => 4-Amino-2-methyl-5-(phosphooxymethyl)pyrimidine. Reaction R03472. No gene is listed for this step.
(4) 4-Amino-2-methyl-5-(phosphooxymethyl)pyrimidine => 4-Amino-5-hydroxymethyl-2-methylpyrimidine diphosphate. ATP + 4-Amino-2-methyl-5-(phosphooxymethyl)pyrimidine <=> ADP + 4-Amino-5-hydroxymethyl-2-methylpyrimidine diphosphate (R04509, EC 2.7.4.7). Catalysed by hydroxymethylpyrimidine/phosphomethylpyrimidine kinase: thiD (4535765_03861).
(5) 4-Amino-5-hydroxymethyl-2-methylpyrimidine diphosphate + 2-(2-Carboxy-4-methylthiazol-5-yl)ethyl phosphate => Thiamin monophosphate. 4-Amino-5-hydroxymethyl-2-methylpyrimidine diphosphate + 2-(2-Carboxy-4-methylthiazol-5-yl)ethyl phosphate <=> Thiamin monophosphate + Diphosphate + CO2 (R10712, EC 2.5.1.3). Catalysed by thiamine-phosphate pyrophosphorylase: thiE (4535765_03869).
(6) Thiamin monophosphate => Thiamin diphosphate. ATP + Thiamin monophosphate <=> ADP + Thiamin diphosphate (R00617, EC 2.7.4.16). Catalysed by thiamine-monophosphate kinase: thiL (4535765_01879).

Further reactions
* Cobalt-sirohydrochlorin => Cobalt-factor III. Cobalt-sirohydrochlorin + S-Adenosyl-L-methionine <=> Cobalt-factor III + S-Adenosyl-L-homocysteine (R05808, EC 2.1.1.151). Catalysed by precorrin-2 C20-methyltransferase / precorrin-3B C17-methyltransferase: cobI.
* Cobalt-precorrin 4 => Cobalt-precorrin 5A. Cobalt-precorrin 4 + S-Adenosyl-L-methionine <=> Cobalt-precorrin 5A + S-Adenosyl-L-homocysteine (R05810, EC 2.1.1.271). Catalysed by precorrin-4/cobalt-precorrin-4 C11-methyltransferase: cobM.
* Cobalt-precorrin 6 => Cobalt-dihydro-precorrin 6. Cobalt-precorrin 6 + NADH + H+ <=> Cobalt-dihydro-precorrin 6 + NAD+ (R05812, EC 1.3.1.106). Catalysed by precorrin-6A/cobalt-precorrin-6A reductase: cobK.
* Cobalt-dihydro-precorrin 6 => Cobalt-precorrin 7. Cobalt-dihydro-precorrin 6 + S-Adenosyl-L-methionine <=> Cobalt-precorrin 7 + S-Adenosyl-L-homocysteine + CO2 (R07774, EC 2.1.1.196). Catalysed by precorrin-6B C5,15-methyltransferase / cobalt-precorrin-6B C5,C15-methyltransferase: cobL.
* Cobalt-precorrin 7 => Cobalt-precorrin 8. Cobalt-precorrin 7 + S-Adenosyl-L-methionine <=> Cobalt-precorrin 8 + S-Adenosyl-L-homocysteine (R07775, EC 2.1.1.289). Catalysed by precorrin-6B C5,15-methyltransferase / cobalt-precorrin-6B C5,C15-methyltransferase: cobL.
* Cobalt-precorrin 8 <=> Cobyrinate (R05814, EC 5.4.99.60). Catalysed by precorrin-8X/cobalt-precorrin-8 methylmutase: cobH.
* Cobyrinate => Cob(II)yrinate a,c diamide. Cobyrinate + 2 L-Glutamine + 2 ATP + 2 H2O <=> Cob(II)yrinate a,c diamide + 2 L-Glutamate + 2 ADP + 2 Orthophosphate (R05815, EC 6.3.5.11). Catalysed by cobyrinic acid a,c-diamide synthase: cobB_2.
* 3-Ketoglutaryl-[acp] methyl ester => 3-Hydroxyglutaryl-[acp] methyl ester. 3-Ketoglutaryl-[acp] methyl ester + NADPH + H+ <=> 3-Hydroxyglutaryl-[acp] methyl ester + NADP+ (R10116, EC 1.1.1.100). Catalysed by 3-oxoacyl-[acyl-carrier protein] reductase: lvr_1 (4535765_00604), fabG_4 (4535765_01440), fabG_5 (4535765_01472), pldh-t_2 (4535765_01847), fabG_11 (4535765_03172), fabG_12 (4535765_04198), fabG_15 (4535765_04349), kduD_1 (4535765_04494), fabG_18 (4535765_04506), fabG_20 (4535765_04592), fabG4 (4535765_04726).
* 3-Ketopimeloyl-[acp] methyl ester => 3-Hydroxypimeloyl-[acp] methyl ester. 3-Ketopimeloyl-[acp] methyl ester + NADPH + H+ <=> 3-Hydroxypimeloyl-[acp] methyl ester + NADP+ (R10120, EC 1.1.1.100). Catalysed by 3-oxoacyl-[acyl-carrier protein] reductase: lvr_1, fabG_4, fabG_5, pldh-t_2, fabG_11, fabG_12, fabG_15, kduD_1, fabG_18, fabG_20, fabG4.
* 1-Deoxy-D-xylulose 5-phosphate + Iminoglycine + Thiocarboxy-[sulfur-carrier protein] => 2-[(2R,5Z)-2-Carboxy-4-methylthiazol-5(2H)-ylidene]ethyl phosphate. 1-Deoxy-D-xylulose 5-phosphate + Iminoglycine + Thiocarboxy-[sulfur-carrier protein] <=> 2-[(2R,5Z)-2-Carboxy-4-methylthiazol-5(2H)-ylidene]ethyl phosphate + Sulfur-carrier protein + 2 H2O (R10247, EC 2.8.1.10). Catalysed by thiazole synthase: thiG (4535765_03866).
* 2-Methoxy-6-all-trans-polyprenyl-1,4-benzoquinol => 5-Methoxy-2-methyl-3-(all-trans-polyprenyl)benzene-1,4-diol. S-Adenosyl-L-methionine + 2-Methoxy-6-all-trans-polyprenyl-1,4-benzoquinol <=> S-Adenosyl-L-homocysteine + 5-Methoxy-2-methyl-3-(all-trans-polyprenyl)benzene-1,4-diol (R09737, EC 2.1.1.201). Catalysed by demethylmenaquinone methyltransferase / 2-methoxy-6-polyprenyl-1,4-benzoquinol methylase: ubiE_2.
* D-Fructose 6-phosphate => D-Mannose 6-phosphate. D-Mannose 6-phosphate <=> D-Fructose 6-phosphate (R00772, EC 5.3.1.8). Catalysed by mannose-6-phosphate isomerase: manA2 (4535765_03345).
* D-Mannose 1-phosphate => GDP-mannose. GTP + D-Mannose 1-phosphate <=> Diphosphate + GDP-mannose (R00885, EC 2.7.7.13). Catalysed by mannose-1-phosphate guanylyltransferase: glgC_2 (4535765_03355).
* D-Glucose 1-phosphate => UDP-glucose. UTP + D-Glucose 1-phosphate <=> Diphosphate + UDP-glucose (R00289, EC 2.7.7.9). Catalysed by UTP--glucose-1-phosphate uridylyltransferase: galU_1 (4535765_01066), galU_2 (4535765_04093).
* UDP-glucose => UDP-glucuronate. UDP-glucose + H2O + 2 NAD+ <=> UDP-glucuronate + 2 NADH + 2 H+ (R00286, EC 1.1.1.22). Catalysed by UDPglucose 6-dehydrogenase: tuaD (4535765_04091).
* 2-Oxo-3-hydroxy-4-phosphobutanoate <=> O-Phospho-4-hydroxy-L-threonine. O-Phospho-4-hydroxy-L-threonine + 2-Oxoglutarate <=> 2-Oxo-3-hydroxy-4-phosphobutanoate + L-Glutamate (R05085, EC 2.6.1.52). Catalysed by phosphoserine aminotransferase: serC (4535765_00931).
* Pyridoxine phosphate => Pyridoxal phosphate. Pyridoxine phosphate + Oxygen <=> Hydrogen peroxide + Pyridoxal phosphate (R00278, EC 1.4.3.5). Catalysed by pyridoxamine 5'-phosphate oxidase: pdxH_1 (4535765_00933), pdxH_2 (4535765_01106).
* (2S)-2-Phospholactate => (2S)-Lactyl-2-diphospho-5'-guanosine. (2S)-2-Phospholactate + GTP <=> (2S)-Lactyl-2-diphospho-5'-guanosine + Diphosphate (R09397, EC 2.7.7.68). Catalysed by 2-phospho-L-lactate/phosphoenolpyruvate guanylyltransferase: cofC (4535765_03146).
* (2S)-Lactyl-2-diphospho-5'-guanosine + 7,8-Didemethyl-8-hydroxy-5-deazariboflavin => Coenzyme F420-0. 7,8-Didemethyl-8-hydroxy-5-deazariboflavin + (2S)-Lactyl-2-diphospho-5'-guanosine <=> Coenzyme F420-0 + GMP (R09398, EC 2.7.8.28). Catalysed by LPPG:FO 2-phospho-L-lactate transferase: fbiA (4535765_03351).
* 3-Sulfopyruvate => Sulfoacetaldehyde. 3-Sulfopyruvate <=> Sulfoacetaldehyde + CO2 (R05774, EC 4.1.1.79). Catalysed by sulfopyruvate decarboxylase subunit alpha: 4535765_01289; sulfopyruvate decarboxylase subunit beta: 4535765_01288.
* 3-Aminopropanal => beta-Alanine. 3-Aminopropanal + NAD+ + H2O <=> beta-Alanine + NADH + H+ (R00904, EC 1.2.1.3). Catalysed by aldehyde dehydrogenase (NAD+): betB_1 (4535765_00362), 4535765_00823, 4535765_01616, xylC_3 (4535765_02377), 4535765_04216, 4535765_04318, gbsA (4535765_04333).
* 8-Amino-7-(carboxyamino)nonanoate => Dethiobiotin. 8-Amino-7-(carboxyamino)nonanoate + ATP <=> Dethiobiotin + ADP + Orthophosphate (R12934, EC 6.3.3.3). Catalysed by dethiobiotin synthetase: bioD.
* L-Glutamate => gamma-L-Glutamyl-L-cysteine. ATP + L-Glutamate + L-Cysteine <=> ADP + Orthophosphate + gamma-L-Glutamyl-L-cysteine (R00894, EC 6.3.2.2). Catalysed by glutamate---cysteine ligase: gshA (4535765_01114).
* D-Ribose 5-phosphate + D-Glyceraldehyde 3-phosphate + L-Glutamine => Pyridoxal phosphate. D-Ribose 5-phosphate + D-Glyceraldehyde 3-phosphate + L-Glutamine <=> Pyridoxal phosphate + L-Glutamate + 3 H2O + Orthophosphate (R10089, EC 4.3.3.6). Catalysed by pyridoxal 5'-phosphate synthase pdxS subunit: pdxS (4535765_02119); pyridoxal 5'-phosphate synthase pdxT subunit: pdxT (4535765_02123).
* Chorismate => 4-Amino-4-deoxychorismate. Chorismate + L-Glutamine <=> 4-Amino-4-deoxychorismate + L-Glutamate (R01716, EC 2.6.1.85). Catalysed by para-aminobenzoate synthetase component II: trpG (4535765_00048); para-aminobenzoate synthetase component I: pabB_1 (4535765_01084); para-aminobenzoate synthetase: pabB_2 (4535765_02686).
* 4-Amino-4-deoxychorismate => 4-Aminobenzoate. 4-Amino-4-deoxychorismate <=> 4-Aminobenzoate + Pyruvate (R05553, EC 4.1.3.38). Catalysed by 4-amino-4-deoxychorismate lyase: dat (4535765_00781).
* Phylloquinone => Phylloquinol. Phylloquinone + NADH + H+ <=> Phylloquinol + NAD+ (R03816, EC 1.6.5.2). Catalysed by NAD(P)H dehydrogenase (quinone): kefF (4535765_03571); NAD(P)H dehydrogenase (quinone): qorB (4535765_02586), azoB_2 (4535765_04464).
* Heme => Heme O. Heme + H2O + trans,trans-Farnesyl diphosphate <=> Heme O + Diphosphate (R07411, EC 2.5.1.141). Catalysed by heme o synthase: cyoE (4535765_02226).
* Heme O => Heme A. Heme O + H2O + 2 Acceptor <=> Heme A + 2 Reduced acceptor (R07412, EC 1.17.99.9). Catalysed by heme a synthase: ctaA (4535765_02229).
* GTP => 7,8-Dihydroneopterin 3'-triphosphate. GTP + H2O <=> 7,8-Dihydroneopterin 3'-triphosphate + Formate (R00424, EC 3.5.4.16). Catalysed by GTP cyclohydrolase IA: folE.
* 4-Methyl-5-(2-phosphooxyethyl)thiazole + 4-Amino-5-hydroxymethyl-2-methylpyrimidine diphosphate => Thiamin monophosphate. 4-Amino-5-hydroxymethyl-2-methylpyrimidine diphosphate + 4-Methyl-5-(2-phosphooxyethyl)thiazole <=> Diphosphate + Thiamin monophosphate (R03223, EC 2.5.1.3). Catalysed by thiamine-phosphate pyrophosphorylase: thiE.
* Menaquinone => Menaquinol. Menaquinone + H+ + NADH <=> Menaquinol + NAD+ (R02964, EC 1.6.5.2). Catalysed by NAD(P)H dehydrogenase (quinone): kefF; NAD(P)H dehydrogenase (quinone): qorB, azoB_2.
* NAD+ => NADP+. ATP + NAD+ <=> ADP + NADP+ (R00104, EC 2.7.1.23). Catalysed by NAD+ kinase: ppnK (4535765_02758).
* Dihydrofolate <=> Folate. Dihydrofolate + NAD+ <=> Folate + NADH + H+ (R02235, EC 1.5.1.3). Catalysed by dihydrofolate reductase: folA.
* Folate => Tetrahydrofolate. Tetrahydrofolate + 2 NAD+ <=> Folate + 2 NADH + 2 H+ (R00937, EC 1.5.1.3). Catalysed by dihydrofolate reductase: folA.
* Tetrahydrofolate <=> THF-L-glutamate. ATP + Tetrahydrofolate + L-Glutamate <=> ADP + Orthophosphate + THF-L-glutamate (R00942, EC 6.3.2.17). Catalysed by dihydrofolate synthase / folylpolyglutamate synthase: folC.
* Folate => Tetrahydrofolate. Tetrahydrofolate + 2 NADP+ <=> Folate + 2 NADPH + 2 H+ (R00940, EC 1.5.1.3). Catalysed by dihydrofolate reductase: folA.
* Dihydrofolate <=> Folate. Dihydrofolate + NADP+ <=> Folate + NADPH + H+ (R02236, EC 1.5.1.3). Catalysed by dihydrofolate reductase: folA.
* 4-Amino-5-hydroxymethyl-2-methylpyrimidine => 4-Amino-2-methyl-5-(phosphooxymethyl)pyrimidine. ATP + 4-Amino-5-hydroxymethyl-2-methylpyrimidine <=> ADP + 4-Amino-2-methyl-5-(phosphooxymethyl)pyrimidine (R03471, EC 2.7.1.49). Catalysed by hydroxymethylpyrimidine/phosphomethylpyrimidine kinase: thiD.
* 5-(2-Hydroxyethyl)-4-methylthiazole => 4-Methyl-5-(2-phosphooxyethyl)thiazole. ATP + 5-(2-Hydroxyethyl)-4-methylthiazole <=> ADP + 4-Methyl-5-(2-phosphooxyethyl)thiazole (R04448, EC 2.7.1.50). Catalysed by hydroxyethylthiazole kinase: thiM (4535765_00386).
* Enzyme N6-(dihydrolipoyl)lysine <=> Enzyme N6-(lipoyl)lysine. Enzyme N6-(dihydrolipoyl)lysine + NAD+ <=> Enzyme N6-(lipoyl)lysine + NADH + H+ (R07618, EC 1.8.1.4). Catalysed by dihydrolipoyl dehydrogenase: lpd (4535765_03787).
* Pyridoxal <=> Pyridoxal phosphate. ATP + Pyridoxal <=> ADP + Pyridoxal phosphate (R00174, EC 2.7.1.35). Catalysed by pyridoxine kinase: pdxK (4535765_01857).
* L-Methionine => S-Adenosyl-L-methionine. Orthophosphate + Diphosphate + S-Adenosyl-L-methionine <=> ATP + L-Methionine + H2O (R00177, EC 2.5.1.6). Catalysed by S-adenosylmethionine synthetase: metK (4535765_02190).
* Nicotinamide => Nicotinate. Nicotinamide + H2O <=> Nicotinate + Ammonia (R01268, EC 3.5.1.19). Catalysed by nicotinamidase/pyrazinamidase: 4535765_01723.
* Nicotinate => Nicotinate D-ribonucleotide. Nicotinate D-ribonucleotide + Diphosphate + ADP + Orthophosphate <=> Nicotinate + 5-Phospho-alpha-D-ribose 1-diphosphate + ATP + H2O + H+ (R01724, EC 6.3.4.21). Catalysed by nicotinate phosphoribosyltransferase: pncB (4535765_01724).
* Cob(I)alamin => Cobamide coenzyme. ATP + Cob(I)alamin <=> Triphosphate + Cobamide coenzyme (R01492, EC 2.5.1.17). Catalysed by cob(I)alamin adenosyltransferase: 4535765_01700; cob(I)alamin adenosyltransferase: btuR.
* Pyridoxine <=> Pyridoxine phosphate. ATP + Pyridoxine <=> ADP + Pyridoxine phosphate (R01909, EC 2.7.1.35). Catalysed by pyridoxine kinase: pdxK.
* 3-(4-Hydroxyphenyl)pyruvate => Homogentisate. 3-(4-Hydroxyphenyl)pyruvate + Oxygen <=> Homogentisate + CO2 (R02521, EC 1.13.11.27). Catalysed by 4-hydroxyphenylpyruvate dioxygenase: hpd1 (4535765_04512).
* L-Cysteine => [Enzyme]-S-sulfanylcysteine. [Enzyme]-cysteine + L-Cysteine <=> [Enzyme]-S-sulfanylcysteine + L-Alanine (R07460, EC 2.8.1.7). Catalysed by cysteine desulfurase: nifS (4535765_03192).
* Reduced FMN => Dimethylbenzimidazole. Reduced FMN + Oxygen <=> Dimethylbenzimidazole + D-Erythrose 4-phosphate + H2O (R09083, EC 1.13.11.79). Catalysed by 5,6-dimethylbenzimidazole synthase: 4535765_00760.
* 7,8-Dihydrobiopterin => Tetrahydrobiopterin. Tetrahydrobiopterin + NADP+ <=> 7,8-Dihydrobiopterin + NADPH + H+ (R11765, EC 1.5.1.3). Catalysed by dihydrofolate reductase: folA.
* THF-polyglutamate <=> THF-polyglutamate. ATP + THF-polyglutamate(n) + L-Glutamate <=> ADP + Orthophosphate + THF-polyglutamate(n+1) (R04241, EC 6.3.2.17). Catalysed by dihydrofolate synthase / folylpolyglutamate synthase: folC.

Modules complete in this genome
* Tetrahydrofolate biosynthesis, GTP => THF (M00126)
* Adenine ribonucleotide biosynthesis, IMP => ADP,ATP (M00049)
* Pyrimidine ribonucleotide biosynthesis, UMP => UDP/UTP,CDP/CTP (M00052)
* NAD biosynthesis, aspartate => quinolinate => NAD (M00115)
* Coenzyme A biosynthesis, pantothenate => CoA (M00120)
* Cobalamin biosynthesis, cobyrinate a,c-diamide => cobalamin (M00122)
* Biotin biosynthesis, pimeloyl-ACP/CoA => biotin (M00123)
* Siroheme biosynthesis, glutamyl-tRNA => siroheme (M00846)
* Lipoic acid biosynthesis, plants and bacteria, octanoyl-ACP => dihydrolipoyl-E2/H (M00881)
* Heme biosynthesis, bacteria, glutamyl-tRNA => coproporphyrin III => heme (M00926)
* Pyridoxal phosphate biosynthesis, R5P + glyceraldehyde-3P + glutamine => pyridoxal-P (M00916)
